One subsystem of Model Exported from COBRA Toolbox (Ampholyt/ppa-yli-comparison), a genome-scale metabolic model of Yarrowia lipolytica CLIB122: 7 reactions.

1. H2O transport, cytoplasm-vacuolar membrane
   H2O (m32) <-> H2O (m1617)  (cytoplasm)

2. phosphate transport, cytoplasm-vacuolar membrane
   phosphate (m35) <-> phosphate (m1618)  (cytoplasm)

3. H+ transport, cytoplasm-vacuolar membrane
   H+_p+1 (m10) <-> H+_p+1 (m19)  (cytoplasm)

4. ATP transport, cytoplasm-vacuolar membrane
   ATP (m141) <-> ATP (m16)  (cytoplasm)

5. ADP transport, cytoplasm-vacuolar membrane
   ADP (m143) <-> ADP (m18)  (cytoplasm)

6. carbon dioxide transport, cytoplasm-vacuolar membrane
   CO2 (m82) <-> CO2 (m876)  (cytoplasm)

7. 1-phosphatidyl-1D-myo-inositol 3,5-bisphosphate transport, vacuolar membrane-cytoplasm
   1-phosphatidyl-1D-myo-inositol 3,5-bisphosphate (m17) <-> 1-phosphatidyl-1D-myo-inositol 3,5-bisphosphate (m1683)  (cytoplasm)

Subsystem: Transport, vacuolar membrane